One subsystem of iHL622_2 (Lactobacillus_reuteri_MM41A_GEM), a genome-scale metabolic model of Limosilactobacillus reuteri MM4-1A: 76 reactions and 29 genes.
The model file names no subsystems; reactions are grouped by the subsystem or pathway that their identifiers have in BiGG, VMH, KEGG or MetaCyc, so a group may be only a fragment of its pathway.

reaction | equation | compartment | EC | gene rule | PMID
3-hydroxyacyl-[acyl-carrier-protein] dehydratase (n-C12:1) | (R)-3-hydroxy-cis-dodec-5-enoyl-[acyl-carrier protein] -> H2O + Trans-3-cis-5-dodecenoyl-[acyl-carrier protein] | cytosol | 4.2.1.61 | MBLCLPDI_01081 | -
Enoyl-[acyl-carrier-protein] reductase (NADH) (n-C12:1) | H+ + NADH + Trans-3-cis-5-dodecenoyl-[acyl-carrier protein] -> Cis-dodec-5-enoyl-[acyl-carrier protein] (n-C12:1) + NAD+ | cytosol | 1.3.1.9 | MBLCLPDI_01077 | -
Enoyl-[acyl-carrier-protein] reductase (NADPH) (n-C12:1) | H+ + NADPH + Trans-3-cis-5-dodecenoyl-[acyl-carrier protein] -> Cis-dodec-5-enoyl-[acyl-carrier protein] (n-C12:1) + NADP+ | cytosol | 1.3.1.10 | MBLCLPDI_01077 | -
3-hydroxyacyl-[acyl-carrier-protein] dehydratase (n-C14:1) | (R)-3-hydroxy-cis-myristol-7-eoyl-[acyl-carrier protein] -> H2O + Trans-3-cis-7-myristoleoyl-[acyl-carrier protein] | cytosol | 4.2.1.61 | MBLCLPDI_01081 | -
Enoyl-[acyl-carrier-protein] reductase (NADH) (n-C14:1) | H+ + NADH + Trans-3-cis-7-myristoleoyl-[acyl-carrier protein] -> NAD+ + Cis-tetradec-7-enoyl-[acyl-carrier protein] (n-C14:1) | cytosol | 1.3.1.9 | MBLCLPDI_01077 | -
Enoyl-[acyl-carrier-protein] reductase (NADPH) (n-C14:1) | H+ + NADPH + Trans-3-cis-7-myristoleoyl-[acyl-carrier protein] -> NADP+ + Cis-tetradec-7-enoyl-[acyl-carrier protein] (n-C14:1) | cytosol | 1.3.1.10 | MBLCLPDI_01077 | -
3-hydroxyacyl-[acyl-carrier-protein] dehydratase (n-C16:1) | (R)-3-hydroxy-cis-palm-9-eoyl-[acyl-carrier protein] -> H2O + Trans-3-cis-9-palmitoleoyl-[acyl-carrier protein] | cytosol | 4.2.1.61 | MBLCLPDI_01081 | -
Enoyl-[acyl-carrier-protein] reductase (NADH) (n-C16:1) | H+ + NADH + Trans-3-cis-9-palmitoleoyl-[acyl-carrier protein] -> Hexadecanoyl acyl carrier protein + NAD+ | cytosol | 1.3.1.9 | MBLCLPDI_01077 | -
3-oxoacyl-[acyl-carrier-protein] synthase (n-C18:1) | H+ + Hexadecanoyl acyl carrier protein + Malonyl acyl carrier protein -> 3-oxo-cis-vacc-11-enoyl-[acyl-carrier protein] + Acyl carrier protein + CO2 | cytosol | 2.3.1.179 | MBLCLPDI_01083 | -
3-oxoacyl-[acyl-carrier-protein] reductase (n-C18:1) | 3-oxo-cis-vacc-11-enoyl-[acyl-carrier protein] + H+ + NADPH -> (R)-3-hydroxy-cis-vacc-11-enoyl-[acyl-carrier protein] + NADP+ | cytosol | 1.1.1.100 | MBLCLPDI_01084 | -
3-hydroxyacyl-[acyl-carrier-protein] dehydratase (n-C18:1) | (R)-3-hydroxy-cis-vacc-11-enoyl-[acyl-carrier protein] -> H2O + Trans-3-cis-11-vacceoyl-[acyl-carrier protein] | cytosol | 4.2.1.61 | MBLCLPDI_01081 | -
Enoyl-[acyl-carrier-protein] reductase (NADH) (n-C18:1) | H+ + NADH + Trans-3-cis-11-vacceoyl-[acyl-carrier protein] -> NAD+ + Cis Octadec 2 enoyl acyl carrier protein | cytosol | 1.3.1.9 | MBLCLPDI_01077 | -
Enoyl-[acyl-carrier-protein] reductase (NADPH) (n-C18:1) | H+ + NADPH + Trans-3-cis-11-vacceoyl-[acyl-carrier protein] -> NADP+ + Cis Octadec 2 enoyl acyl carrier protein | cytosol | 1.3.1.10 | MBLCLPDI_01077 | -
Enoyl-[acyl-carrier-protein] reductase (NADPH) (n-C16:1) | H+ + NADPH + Trans-3-cis-9-palmitoleoyl-[acyl-carrier protein] -> Hexadecanoyl acyl carrier protein + NADP+ | cytosol | 1.3.1.10 | MBLCLPDI_01077 | -
3-oxoacyl-[acyl-carrier-protein] reductase (n-C4:0) | Acetoacetyl acyl carrier protein + H+ + NADPH <-> (3R)-3-Hydroxyacyl-[acyl-carrier protein] + NADP+ | cytosol | 1.1.1.100 | MBLCLPDI_01084 | -
3-hydroxyacyl-[acyl-carrier-protein] dehydratase (n-C4:0) | (3R)-3-Hydroxyacyl-[acyl-carrier protein] -> But 2 enoyl acyl carrier protein + H2O | cytosol | 4.2.1.58 | MBLCLPDI_01081 | -
Enoyl-[acyl-carrier-protein] reductase (NADH) (n-C4:0) | But 2 enoyl acyl carrier protein + H+ + NADH -> Butyryl acyl carrier protein + NAD+ | cytosol | 2.3.1.- | MBLCLPDI_01077 | -
3-oxoacyl-[acyl-carrier-protein] synthase (n-C6:0) | Butyryl acyl carrier protein + H+ + Malonyl acyl carrier protein -> 3-Oxohexanoyl-[acyl-carrier protein] + Acyl carrier protein + CO2 | cytosol | 2.3.1.86 | MBLCLPDI_01083 or MBLCLPDI_01083 | -
3-oxoacyl-[acyl-carrier-protein] reductase (n-C6:0) | 3-Oxohexanoyl-[acyl-carrier protein] + H+ + NADPH <-> (R)-3-Hydroxyhexanoyl-[acyl-carrier protein] + NADP+ | cytosol | 1.1.1.100, 2.3.1.-, 2.3.1.85, 2.3.1.86 | MBLCLPDI_01084 | -
3-hydroxyacyl-[acyl-carrier-protein] dehydratase (n-C6:0) | (R)-3-Hydroxyhexanoyl-[acyl-carrier protein] -> H2O + Trans-Hex-2-enoyl-[acyl-carrier protein] | cytosol | 2.3.1.-, 2.3.1.85, 2.3.1.86, 4.2.1.58, 4.2.1.59 | MBLCLPDI_01081 | -
Enoyl-[acyl-carrier-protein] reductase (NADH) (n-C6:0) | H+ + NADH + Trans-Hex-2-enoyl-[acyl-carrier protein] -> Hexanoyl acyl carrier protein + NAD+ | cytosol | 2.3.1.- | MBLCLPDI_01077 | -
3-oxoacyl-[acyl-carrier-protein] synthase (n-C8:0) | H+ + Hexanoyl acyl carrier protein + Malonyl acyl carrier protein -> 3-Oxooctanoyl-[acyl-carrier protein] + Acyl carrier protein + CO2 | cytosol | 2.3.1.86 | MBLCLPDI_01083 or MBLCLPDI_01083 | -
3-oxoacyl-[acyl-carrier-protein] reductase (n-C8:0) | 3-Oxooctanoyl-[acyl-carrier protein] + H+ + NADPH <-> (R)-3-Hydroxyoctanoyl-[acyl-carrier protein] + NADP+ | cytosol | 1.1.1.100, 2.3.1.-, 2.3.1.85, 2.3.1.86 | MBLCLPDI_01084 | -
3-hydroxyacyl-[acyl-carrier-protein] dehydratase (n-C8:0) | (R)-3-Hydroxyoctanoyl-[acyl-carrier protein] -> H2O + Trans-Oct-2-enoyl-[acyl-carrier protein] | cytosol | 2.3.1.-, 2.3.1.85, 2.3.1.86, 4.2.1.58, 4.2.1.59, 4.2.1.61 | MBLCLPDI_01081 | -
Enoyl-[acyl-carrier-protein] reductase (NADH) (n-C8:0) | H+ + NADH + Trans-Oct-2-enoyl-[acyl-carrier protein] -> NAD+ + Octanoyl acyl carrier protein | cytosol | 2.3.1.- | MBLCLPDI_01077 | -
3-oxoacyl-[acyl-carrier-protein] synthase (n-C10:0) | H+ + Malonyl acyl carrier protein + Octanoyl acyl carrier protein -> 3-Oxodecanoyl-[acyl-carrier protein] + Acyl carrier protein + CO2 | cytosol | 2.3.1.86 | MBLCLPDI_01083 or MBLCLPDI_01083 | -
3-oxoacyl-[acyl-carrier-protein] reductase (n-C10:0) | 3-Oxodecanoyl-[acyl-carrier protein] + H+ + NADPH <-> (R)-3-Hydroxydecanoyl-[acyl-carrier protein] + NADP+ | cytosol | 1.1.1.100, 2.3.1.-, 2.3.1.85, 2.3.1.86 | MBLCLPDI_01084 | -
3-hydroxyacyl-[acyl-carrier-protein] dehydratase (n-C10:0) | (R)-3-Hydroxydecanoyl-[acyl-carrier protein] -> H2O + Trans-Dec-2-enoyl-[acyl-carrier protein] | cytosol | 2.3.1.-, 2.3.1.85, 2.3.1.86, 4.2.1.58, 4.2.1.59, 4.2.1.60, 4.2.1.61 | MBLCLPDI_01081 | -
Enoyl-[acyl-carrier-protein] reductase (NADH) (n-C10:0) | H+ + NADH + Trans-Dec-2-enoyl-[acyl-carrier protein] -> Decanoyl-ACP (n-C10:0ACP) + NAD+ | cytosol | 2.3.1.- | MBLCLPDI_01077 | -
3-oxoacyl-[acyl-carrier-protein] synthase (n-C12:0) | Decanoyl-ACP (n-C10:0ACP) + H+ + Malonyl acyl carrier protein -> 3-Oxododecanoyl-[acyl-carrier protein] + Acyl carrier protein + CO2 | cytosol | 2.3.1.86 | MBLCLPDI_01083 or MBLCLPDI_01083 | -
3-oxoacyl-[acyl-carrier-protein] reductase (n-C12:0) | 3-Oxododecanoyl-[acyl-carrier protein] + H+ + NADPH <-> (R)-3-Hydroxydodecanoyl-[acyl-carrier protein] + NADP+ | cytosol | 1.1.1.100, 2.3.1.-, 2.3.1.85, 2.3.1.86 | MBLCLPDI_01084 | -
3-hydroxyacyl-[acyl-carrier-protein] dehydratase (n-C12:0) | (R)-3-Hydroxydodecanoyl-[acyl-carrier protein] -> H2O + Trans-Dodec-2-enoyl-[acyl-carrier protein] | cytosol | 2.3.1.-, 2.3.1.85, 2.3.1.86, 4.2.1.58, 4.2.1.59, 4.2.1.60, 4.2.1.61 | MBLCLPDI_01081 | -
Enoyl-[acyl-carrier-protein] reductase (NADH) (n-C12:0) | H+ + NADH + Trans-Dodec-2-enoyl-[acyl-carrier protein] -> Dodecanoyl-ACP (n-C12:0ACP) + NAD+ | cytosol | 2.3.1.- | MBLCLPDI_01077 | -
3-oxoacyl-[acyl-carrier-protein] synthase (n-C14:0) | Dodecanoyl-ACP (n-C12:0ACP) + H+ + Malonyl acyl carrier protein -> 3-Oxotetradecanoyl-[acyl-carrier protein] + Acyl carrier protein + CO2 | cytosol | 2.3.1.86 | MBLCLPDI_01083 or MBLCLPDI_01083 | -
3-oxoacyl-[acyl-carrier-protein] reductase (n-C14:0) | 3-Oxotetradecanoyl-[acyl-carrier protein] + H+ + NADPH <-> (R)-3-Hydroxytetradecanoyl-[acyl-carrier protein] + NADP+ | cytosol | 1.1.1.100, 2.3.1.-, 2.3.1.85, 2.3.1.86 | MBLCLPDI_01084 | -
3-hydroxyacyl-[acyl-carrier-protein] dehydratase (n-C14:0) | (R)-3-Hydroxytetradecanoyl-[acyl-carrier protein] -> H2O + Trans-Tetradec-2-enoyl-[acyl-carrier protein] | cytosol | 2.3.1.-, 2.3.1.85, 2.3.1.86, 4.2.1.59, 4.2.1.61 | MBLCLPDI_01081 | -
Enoyl-[acyl-carrier-protein] reductase (NADH) (n-C14:0) | H+ + NADH + Trans-Tetradec-2-enoyl-[acyl-carrier protein] -> Myristoyl-ACP (n-C14:0ACP) + NAD+ | cytosol | 2.3.1.- | MBLCLPDI_01077 | -
3-oxoacyl-[acyl-carrier-protein] synthase (n-C16:0) | H+ + Malonyl acyl carrier protein + Myristoyl-ACP (n-C14:0ACP) -> 3-Oxohexadecanoyl-[acyl-carrier protein] + Acyl carrier protein + CO2 | cytosol | 2.3.1.86 | MBLCLPDI_01083 or MBLCLPDI_01083 | -
3-oxoacyl-[acyl-carrier-protein] reductase (n-C16:0) | 3-Oxohexadecanoyl-[acyl-carrier protein] + H+ + NADPH <-> R-3-hydroxypalmitoyl-[acyl-carrier protein] + NADP+ | cytosol | 1.1.1.100, 2.3.1.-, 2.3.1.85, 2.3.1.86 | MBLCLPDI_01084 | -
3-hydroxyacyl-[acyl-carrier-protein] dehydratase (n-C16:0) | R-3-hydroxypalmitoyl-[acyl-carrier protein] -> H2O + Trans-Hexadec-2-enoyl-[acyl-carrier protein] | cytosol | 2.3.1.-, 2.3.1.85, 2.3.1.86, 4.2.1.59, 4.2.1.61 | MBLCLPDI_01081 | -
Enoyl-[acyl-carrier-protein] reductase (NADH) (n-C16:0) | H+ + NADH + Trans-Hexadec-2-enoyl-[acyl-carrier protein] -> NAD+ + Palmitoyl-ACP (n-C16:0ACP) | cytosol | 1.3.1.9 | MBLCLPDI_01077 | -
3-oxoacyl-[acyl-carrier-protein] synthase (n-C18:0) | H+ + Malonyl acyl carrier protein + Palmitoyl-ACP (n-C16:0ACP) -> 3-Oxooctadecanoyl-[acyl-carrier protein] + Acyl carrier protein + CO2 | cytosol | 2.3.1.41 | MBLCLPDI_01083 or MBLCLPDI_01083 | -
3-oxoacyl-[acyl-carrier-protein] reductase (n-C18:0) | 3-Oxooctadecanoyl-[acyl-carrier protein] + H+ + NADPH <-> (R)-3-Hydroxyoctadecanoyl-[acyl-carrier protein] + NADP+ | cytosol | 1.1.1.100 | MBLCLPDI_01084 | -
3-hydroxyacyl-[acyl-carrier-protein] dehydratase (n-C18:0) | (R)-3-Hydroxyoctadecanoyl-[acyl-carrier protein] -> H2O + Trans-octadec-2-enoyl-[acyl-carrier protein] | cytosol | 2.3.1.-, 4.2.1.-, 4.2.1.61 | MBLCLPDI_01081 | -
Enoyl-[acyl-carrier-protein] reductase (NADH) (n-C18:0) | H+ + NADH + Trans-octadec-2-enoyl-[acyl-carrier protein] -> NAD+ + Octadecanoyl-ACP (n-C18:0ACP) | cytosol | 1.3.1.9 | MBLCLPDI_01077 | -
Enoyl-[acyl-carrier-protein] reductase (NADPH) (n-C18:0) | H+ + NADPH + Trans-octadec-2-enoyl-[acyl-carrier protein] -> NADP+ + Octadecanoyl-ACP (n-C18:0ACP) | cytosol | 1.3.1.10 | MBLCLPDI_01077 | -
Enoyl-[acyl-carrier-protein] reductase (NADPH) (n-C16:0) | H+ + NADPH + Trans-Hexadec-2-enoyl-[acyl-carrier protein] -> NADP+ + Palmitoyl-ACP (n-C16:0ACP) | cytosol | 1.3.1.10 | MBLCLPDI_01077 | -
Enoyl-[acyl-carrier-protein] reductase (NADPH) (n-C14:0) | H+ + NADPH + Trans-Tetradec-2-enoyl-[acyl-carrier protein] -> Myristoyl-ACP (n-C14:0ACP) + NADP+ | cytosol | 2.3.1.86 | MBLCLPDI_01077 | -
Enoyl-[acyl-carrier-protein] reductase (NADPH) (n-C12:0) | H+ + NADPH + Trans-Dodec-2-enoyl-[acyl-carrier protein] -> Dodecanoyl-ACP (n-C12:0ACP) + NADP+ | cytosol | 2.3.1.86 | MBLCLPDI_01077 | -
Enoyl-[acyl-carrier-protein] reductase (NADPH) (n-C10:0) | H+ + NADPH + Trans-Dec-2-enoyl-[acyl-carrier protein] -> Decanoyl-ACP (n-C10:0ACP) + NADP+ | cytosol | 2.3.1.86 | MBLCLPDI_01077 | -
Enoyl-[acyl-carrier-protein] reductase (NADPH) (n-C8:0) | H+ + NADPH + Trans-Oct-2-enoyl-[acyl-carrier protein] -> NADP+ + Octanoyl acyl carrier protein | cytosol | 2.3.1.86 | MBLCLPDI_01077 | -
Enoyl-[acyl-carrier-protein] reductase (NADPH) (n-C6:0) | H+ + NADPH + Trans-Hex-2-enoyl-[acyl-carrier protein] -> Hexanoyl acyl carrier protein + NADP+ | cytosol | 2.3.1.86 | MBLCLPDI_01077 | -
Enoyl-[acyl-carrier-protein] reductase (NADPH) (n-C4:0) | But 2 enoyl acyl carrier protein + H+ + NADPH -> Butyryl acyl carrier protein + NADP+ | cytosol | 2.3.1.86 | MBLCLPDI_01077 | -
D-alanine-D-alanine ligase (reversible) | 2 D-Alanine + ATP <-> ADP + D-Alanyl-D-alanine + H+ + Phosphate | cytosol | 6.3.2.4 | MBLCLPDI_00526 or MBLCLPDI_00526 | -
UDP-N-acetylmuramoyl-L-alanyl-D-glutamyl-meso-2,6-diaminopimeloyl-D-alanyl-D-alanine synthetase | D-Alanyl-D-alanine + ATP + UDP-N-acetylmuramoyl-L-alanyl-D-gamma-glutamyl-meso-2,6-diaminopimelate -> ADP + H+ + Phosphate + UDP-N-acetylmuramoyl-L-alanyl-D-glutamyl-meso-2,6-diaminopimeloyl-D-alanyl-D-alanine | cytosol | 6.3.2.10 | MBLCLPDI_00261 | -
Phospho-N-acetylmuramoyl-pentapeptide-transferase (meso-2,6-diaminopimelate) | Undecaprenyl phosphate + UDP-N-acetylmuramoyl-L-alanyl-D-glutamyl-meso-2,6-diaminopimeloyl-D-alanyl-D-alanine -> Undecaprenyl-diphospho-N-acetylmuramoyl-L-alanyl-D-glutamyl-meso-2,6-diaminopimeloyl-D-alanyl-D-alanine + UMP | cytosol | 2.7.8.13 | MBLCLPDI_00670 | -
Undecaprenyl-phosphate glucose phosphotransferase | Undecaprenyl phosphate + UDPglucose <-> Undecaprenol-diphosphate-glucose + UMP | cytosol | - | MBLCLPDI_01525 | -
Glucosamine-1-phosphate N-acetyltransferase | Acetyl-CoA + D-Glucosamine 1-phosphate -> N-Acetyl-D-glucosamine 1-phosphate + CoA + H+ | cytosol | 2.3.1.157, 2.3.1.4 | MBLCLPDI_00238 | -
UDP-N-acetylglucosamine diphosphorylase | N-Acetyl-D-glucosamine 1-phosphate + H+ + UTP -> Diphosphate + UDP-N-acetyl-D-glucosamine | cytosol | 2.7.7.23 | MBLCLPDI_00238 | -
Poly-?-1,6-N-acetyl-D-glucosamine synthase | Poly-?-1,6-N-acetyl-D-glucosamine + UDP <-> UDP-N-acetyl-D-glucosamine | cytosol | - | MBLCLPDI_02055 | -
UDP-N-acetylglucosamine 2-epimerase | UDP-N-acetyl-D-glucosamine <-> UDP-N-acetyl-D-mannosamine | cytosol | 5.1.3.14 | MBLCLPDI_00341 or MBLCLPDI_01539 | -
UDP-N-acetylglucosamine 1-carboxyvinyltransferase | Phosphoenolpyruvate + UDP-N-acetyl-D-glucosamine -> Phosphate + UDP-N-acetyl-3-O-(1-carboxyvinyl)-D-glucosamine | cytosol | 2.5.1.7 | MBLCLPDI_00519 or MBLCLPDI_00250 | -
UDP-N-acetylenolpyruvoylglucosamine reductase | H+ + NADPH + UDP-N-acetyl-3-O-(1-carboxyvinyl)-D-glucosamine -> NADP+ + UDP-N-acetylmuramate | cytosol | 1.3.1.98 | MBLCLPDI_00444 | -
UDP-N-acetylmuramoyl-L-alanine synthetase | L-Alanine + ATP + UDP-N-acetylmuramate -> ADP + H+ + Phosphate + UDP-N-acetylmuramoyl-L-alanine | cytosol | 6.3.2.8 | MBLCLPDI_01385 | -
UDP-N-acetylmuramoyl-L-alanyl-D-glutamate synthetase | ATP + D-Glutamate + UDP-N-acetylmuramoyl-L-alanine -> ADP + H+ + Phosphate + UDP-N-acetylmuramoyl-L-alanyl-D-glutamate | cytosol | 6.3.2.9 | MBLCLPDI_00671 | -
UDP-N-acetylmuramoyl-L-alanyl-D-glutamyl-meso-2,6-diaminopimelate synthetase | Meso-2,6-Diaminoheptanedioate + ATP + UDP-N-acetylmuramoyl-L-alanyl-D-glutamate -> ADP + H+ + Phosphate + UDP-N-acetylmuramoyl-L-alanyl-D-gamma-glutamyl-meso-2,6-diaminopimelate | cytosol | 6.3.2.13 | MBLCLPDI_02102 or MBLCLPDI_00499 | -
glucose-1-phosphate thymidylyltransferase | DTTP + D-Glucose 1-phosphate + H+ -> DTDPglucose + Diphosphate | cytosol | - | MBLCLPDI_01522 | -
DTDPglucose 4,6-dehydratase | DTDPglucose -> DTDP-4-dehydro-6-deoxy-D-glucose + H2O | cytosol | 4.2.1.46 | MBLCLPDI_01181 or MBLCLPDI_01181 | -
UTP-glucose-1-phosphate uridylyltransferase (irreversible) | D-Glucose 1-phosphate + H+ + UTP <-> Diphosphate + UDPglucose | cytosol | 2.7.7.64, 2.7.7.9 | MBLCLPDI_00403 | -
Glutamine-fructose-6-phosphate transaminase | D-Fructose 6-phosphate + L-Glutamine -> D-Glucosamine 6-phosphate + L-Glutamate | cytosol | 2.6.1.16 | MBLCLPDI_00451 | -
Phosphoglucosamine mutase | D-Glucosamine 1-phosphate <-> D-Glucosamine 6-phosphate | cytosol | 5.4.2.10 | MBLCLPDI_00450 | -
Glutamate racemase | D-Glutamate <-> L-Glutamate | cytosol | 5.1.1.3 | MBLCLPDI_00591 | -
Myo-inositol 1-phosphatase | H2O + 1D-myo-Inositol 1-phosphate -> Myo-Inositol + Phosphate | cytosol | 3.1.3.25 | MBLCLPDI_00718 or MBLCLPDI_01427 | -
DTDP 4 dehydrorhamnose reductase | DTDP 6 deoxy L mannose + NADP+ <-> DTDP-4-dehydro-6-deoxy-L-mannose + H+ + NADPH | cytosol | 1.1.1.133 | MBLCLPDI_01180 | -
Undecaprenyl-diphosphatase | H2O + Undecaprenyl diphosphate -> H+ + Phosphate + Undecaprenyl phosphate | cytosol | - | - | -
UDPgalactopyranose mutase | UDPgalactose -> UDP-D-galacto-1,4-furanose | cytosol | 5.4.99.9 | MBLCLPDI_01524 or MBLCLPDI_01524 | -

Genes: MBLCLPDI_01081, MBLCLPDI_01084, MBLCLPDI_01083, MBLCLPDI_00526, MBLCLPDI_01077, MBLCLPDI_00238, MBLCLPDI_01522, MBLCLPDI_00403, MBLCLPDI_00451, MBLCLPDI_00591, MBLCLPDI_00718, MBLCLPDI_01427, MBLCLPDI_00670, MBLCLPDI_00450, MBLCLPDI_02055, MBLCLPDI_01180, MBLCLPDI_01181, MBLCLPDI_02102, MBLCLPDI_00499, MBLCLPDI_00341, MBLCLPDI_01539, MBLCLPDI_00519, MBLCLPDI_00250, MBLCLPDI_00671, MBLCLPDI_01385, MBLCLPDI_00444, MBLCLPDI_01524, MBLCLPDI_01525, MBLCLPDI_00261

Subsystem: Cell Envelope Biosynthesis